One subsystem of KBase model GCF_000785105.2, a genome-scale metabolic model of Lentilactobacillus curieae: 13 reactions and 6 genes.
The model file names no subsystems; reactions are grouped by the subsystem or pathway that their identifiers have in BiGG, VMH, KEGG or MetaCyc, so a group may be only a fragment of its pathway.

1. chorismate:L-glutamine aminotransferase, EC 2.6.1.85
   L-Glutamine + Chorismate ⇌ L-Glutamate + ADC  (cytosol)
   Genes: PL11_RS04170
   KEGG R01716

2. 7,8-dihydropteroate:L-glutamate ligase (ADP-forming), EC 6.3.2.12, 6.3.2.17
   ATP + L-Glutamate + Dihydropteroate → ADP + Phosphate + H+ + Dihydrofolate  (cytosol)
   Genes: PL11_RS09025
   KEGG R02237

3. Tetrahydrofolate:L-glutamate gamma-ligase (ADP-forming), EC 6.3.2.17
   ATP + L-Glutamate + Tetrahydrofolate → ADP + Phosphate + H+ + THF-L-glutamate  (cytosol)
   Genes: PL11_RS09025
   KEGG R00942

4. 4-amino-4-deoxychorismate pyruvate-lyase, EC 4.1.3.38
   ADC → Pyruvate + H+ + ABEE  (cytosol)
   KEGG R05553

5. 2-amino-4-hydroxy-6-hydroxymethyl-7,8-dihydropteridine-diphosphate:4-aminobenzoate 2-amino-4-hydroxydihydropteridine-6-methenyltransferase, EC 2.5.1.15
   ABEE + 2-Amino-4-hydroxy-6-hydroxymethyl-7-8-dihydropteridinediphosphate → PPi + H+ + Dihydropteroate  (cytosol)
   Genes: PL11_RS09020
   KEGG R03067

6. 2-amino-4-hydroxy-6-hydroxymethyl-7,8-dihydropteridine:4-aminobenzoate 2-amino-4-hydroxydihydropteridine-6-methenyltransferase, EC 2.5.1.15
   ABEE + 6-hydroxymethyl dihydropterin ⇌ H2O + Dihydropteroate  (cytosol)
   Genes: PL11_RS09020
   KEGG R03066

7. GTP 8,9-hydrolase, EC 3.5.4.16
   H2O + GTP → Formamidopyrimidine nucleoside triphosphate  (cytosol)
   Genes: PL11_RS09030
   KEGG R00428

8. formamidopyrimidine nucleoside triphosphate amidohydrolase, EC 3.5.4.16
   H2O + Formamidopyrimidine nucleoside triphosphate ⇌ Formate + H+ + 2,5-Diaminopyrimidine nucleoside triphosphate  (cytosol)
   Genes: PL11_RS09030
   KEGG R05046

9. 2,5-Diaminopyrimidine nucleoside triphosphate mutase, EC 3.5.4.16
   2,5-Diaminopyrimidine nucleoside triphosphate ⇌ 2,5-Diamino-6-(5'-triphosphoryl-3',4'-trihydroxy-2'-oxopentyl)- amino-4-oxopyrimidine  (cytosol)
   Genes: PL11_RS09030
   KEGG R05048

10. 2-Amino-4-hydroxy-6-(erythro-1,2,3-trihydroxypropyl) dihydropteridine triphosphate hydrolase, EC 3.5.4.16
   2,5-Diamino-6-(5'-triphosphoryl-3',4'-trihydroxy-2'-oxopentyl)- amino-4-oxopyrimidine → H2O + 7,8-Dihydroneopterin 3'-triphosphate  (cytosol)
   Genes: PL11_RS09030
   KEGG R04639

11. Dihydroneopterin triphosphate pyrophosphatase, EC 3.6.1.-, 3.6.1.67
   H2O + 7,8-Dihydroneopterin 3'-triphosphate → PPi + 2 H+ + Dihydroneopterin phosphate  (cytosol)
   Genes: PL11_RS09015
   KEGG R04638

12. Dihydroneopterin monophosphate dephosphorylase, EC 3.6.1.-
   H2O + Dihydroneopterin phosphate → Phosphate + Dihydroneopterin  (cytosol)
   Genes: PL11_RS09015
   KEGG R04621

13. 2-amino-4-hydroxy-6-(D-erythro-1,2,3-trihydroxypropyl)-7,8-dihydropteridine glycolaldehyde-lyase, EC 4.1.2.25
   Dihydroneopterin ⇌ Glycolaldehyde + 6-hydroxymethyl dihydropterin  (cytosol)
   Genes: PL11_RS09035
   KEGG R03504

Subsystem: Folate biosynthesis